GCA_900200035.1 (dienerlab/2026_strain_course): GDP-glucose biosynthesis
Organism: an organism or community that the file does not name
42 reactions and 7 genes.

1. ATP:D-glucose 6-phosphotransferase (rxn00216_c0), EC 2.7.1.1, 2.7.1.2
   D-Glucose + ATP → H+ + ADP + D-glucose-6-phosphate  (cytosol)
   Genes: FZTC01000022_1_268

2. alpha-D-Glucose 1-phosphate 1,6-phosphomutase (rxn00704_c0), EC 5.4.2.2
   Glucose-1-phosphate ⇌ D-glucose-6-phosphate  (cytosol)
   Genes: FZTC01000015_1_635 or FZTC01000021_1_69

3. ITP:D-glucose 6-phosphotransferase (rxn00518_c0), EC 2.7.1.1, 2.7.1.2
   D-Glucose + ITP → H+ + D-glucose-6-phosphate + IDP  (cytosol)
   Genes: FZTC01000022_1_268

4. ATP:D-fructose 6-phosphotransferase (rxn00547_c0), EC 2.7.1.1, 2.7.1.2
   ATP + D-Fructose → H+ + ADP + D-fructose-6-phosphate  (cytosol)
   Genes: FZTC01000015_1_457 or FZTC01000019_1_396 or FZTC01000022_1_268 or FZTC01000053_1_97

5. ITP:D-fructose 6-phosphotransferase (rxn00635_c0), EC 2.7.1.1, 2.7.1.2
   D-Fructose + ITP → H+ + IDP + D-fructose-6-phosphate  (cytosol)
   Genes: FZTC01000022_1_268

6. D-Ribose 1,5-phosphomutase (rxn00778_c0), EC 5.4.2.2
   Ribose 1-phosphate ⇌ ribose-5-phosphate  (cytosol)
   Genes: FZTC01000014_1_129 or FZTC01000015_1_635 or FZTC01000021_1_69

7. dATP:D-glucose 6-phosphotransferase (rxn00841_c0), EC 2.7.1.1, 2.7.1.2
   D-Glucose + dATP → H+ + D-glucose-6-phosphate + dADP  (cytosol)
   Genes: FZTC01000022_1_268

8. dATP:D-fructose 6-phosphotransferase (rxn00842_c0), EC 2.7.1.1, 2.7.1.2
   D-Fructose + dATP → H+ + D-fructose-6-phosphate + dADP  (cytosol)
   Genes: FZTC01000022_1_268

9. ATP:D-mannose 6-phosphotransferase (rxn00975_c0), EC 2.7.1.1, 2.7.1.2
   ATP + D-Mannose → H+ + ADP + D-mannose-6-phosphate  (cytosol)
   Genes: FZTC01000022_1_268

10. ITP:D-mannose 6-phosphotransferase (rxn00976_c0), EC 2.7.1.1, 2.7.1.2
   ITP + D-Mannose → H+ + IDP + D-mannose-6-phosphate  (cytosol)
   Genes: FZTC01000022_1_268

11. dATP:D-mannose 6-phosphotransferase (rxn00978_c0), EC 2.7.1.1, 2.7.1.2
   dATP + D-Mannose → H+ + D-mannose-6-phosphate + dADP  (cytosol)
   Genes: FZTC01000022_1_268

12. ATP:beta-D-glucose 6-phosphotransferase (rxn01169_c0), EC 2.7.1.1, 2.7.1.2
   beta-D-Glucose + ATP → H+ + ADP + beta-D-Glucose 6-phosphate  (cytosol)
   Genes: FZTC01000022_1_268

13. alpha-D-glucose 1,6-phosphomutase (rxn12204_c0), EC 5.4.2.2
   Glucose-1-phosphate ⇌ beta-D-Glucose 6-phosphate  (cytosol)
   Genes: FZTC01000015_1_635 or FZTC01000021_1_69

14. ATP:D-glucosamine 6-phosphotransferase (rxn01439_c0), EC 2.7.1.1, 2.7.1.2
   ATP + GLUM → H+ + ADP + D-Glucosamine phosphate  (cytosol)
   Genes: FZTC01000022_1_268

15. ITP:D-glucosamine 6-phosphotransferase (rxn01442_c0), EC 2.7.1.1, 2.7.1.2
   ITP + GLUM → H+ + IDP + D-Glucosamine phosphate  (cytosol)
   Genes: FZTC01000022_1_268

16. dATP:D-glucosamine 6-phosphotransferase (rxn01443_c0), EC 2.7.1.1, 2.7.1.2
   dATP + GLUM → H+ + D-Glucosamine phosphate + dADP  (cytosol)
   Genes: FZTC01000022_1_268

17. ATP:D-hexose 6-phosphotransferase (rxn02042_c0), EC 2.7.1.1, 2.7.1.2
   ATP + D-Hexose → ADP + D-Hexose 6-phosphate  (cytosol)
   Genes: FZTC01000022_1_268

18. ITP:D-hexose 6-phosphotransferase (rxn02043_c0), EC 2.7.1.1, 2.7.1.2
   ITP + D-Hexose → IDP + D-Hexose 6-phosphate  (cytosol)
   Genes: FZTC01000022_1_268

19. dATP:D-hexose 6-phosphotransferase (rxn02044_c0), EC 2.7.1.1, 2.7.1.2
   dATP + D-Hexose → dADP + D-Hexose 6-phosphate  (cytosol)
   Genes: FZTC01000022_1_268

20. ATP:D-hexose 6-phosphotransferase (rxn02057_c0), EC 2.7.1.1, 2.7.1.2
   ATP + Sorbitol → H+ + ADP + Sorbitol 6-phosphate  (cytosol)
   Genes: FZTC01000022_1_268

21. ITP:D-hexose 6-phosphotransferase (rxn02059_c0), EC 2.7.1.1, 2.7.1.2
   ITP + Sorbitol → H+ + IDP + Sorbitol 6-phosphate  (cytosol)
   Genes: FZTC01000022_1_268

22. dATP:D-hexose 6-phosphotransferase (rxn02060_c0), EC 2.7.1.1, 2.7.1.2
   Sorbitol + dATP → H+ + dADP + Sorbitol 6-phosphate  (cytosol)
   Genes: FZTC01000022_1_268

23. alpha-D-Hexose 1-phosphate 1,6-phosphomutase (rxn02379_c0), EC 5.4.2.2
   alpha-D-Hexose 1-phosphate ⇌ alpha-D-Hexose 6-phosphate  (cytosol)
   Genes: FZTC01000015_1_635 or FZTC01000021_1_69

24. ITP:D-glucose 6-phosphotransferase (rxn15058_c0), EC 2.7.1.1, 2.7.1.2
   ITP + ALPHA-D-GLUCOSE → H+ + IDP + 6-O-phosphonato-alpha-D-glucopyranose  (cytosol)
   Genes: FZTC01000022_1_268

25. ITP:D-glucose 6-phosphotransferase (rxn15059_c0), EC 2.7.1.1, 2.7.1.2
   beta-D-Glucose + ITP → H+ + IDP + beta-D-Glucose 6-phosphate  (cytosol)
   Genes: FZTC01000022_1_268

26. ATP:D-fructose 6-phosphotransferase (rxn15081_c0), EC 2.7.1.1, 2.7.1.2
   ATP + D-Fructose → H+ + ADP + 6-O-phosphonato-beta-D-fructofuranose  (cytosol)
   Genes: FZTC01000015_1_457 or FZTC01000019_1_396 or FZTC01000022_1_268 or FZTC01000053_1_97

27. ITP:D-fructose 6-phosphotransferase (rxn15084_c0), EC 2.7.1.1, 2.7.1.2
   D-Fructose + ITP → H+ + IDP + 6-O-phosphonato-beta-D-fructofuranose  (cytosol)
   Genes: FZTC01000022_1_268

28. D-Ribose 1,5-phosphomutase (rxn15115_c0), EC 5.4.2.2
   Ribose 1-phosphate ⇌ alpha-D-Ribose 5-phosphate  (cytosol)
   Genes: FZTC01000014_1_129 or FZTC01000015_1_635 or FZTC01000021_1_69

29. dATP:D-glucose 6-phosphotransferase (rxn15148_c0), EC 2.7.1.1, 2.7.1.2
   dATP + ALPHA-D-GLUCOSE → H+ + dADP + 6-O-phosphonato-alpha-D-glucopyranose  (cytosol)
   Genes: FZTC01000022_1_268

30. dATP:D-glucose 6-phosphotransferase (rxn15149_c0), EC 2.7.1.1, 2.7.1.2
   beta-D-Glucose + dATP → H+ + dADP + beta-D-Glucose 6-phosphate  (cytosol)
   Genes: FZTC01000022_1_268

31. dATP:D-fructose 6-phosphotransferase (rxn15150_c0), EC 2.7.1.1, 2.7.1.2
   D-Fructose + dATP → H+ + dADP + 6-O-phosphonato-beta-D-fructofuranose  (cytosol)
   Genes: FZTC01000022_1_268

32. ATP:D-mannose 6-phosphotransferase (rxn15173_c0), EC 2.7.1.1, 2.7.1.2
   ATP + ALPHA-D-MANNOSE → H+ + ADP + D-mannose-6-phosphate  (cytosol)
   Genes: FZTC01000022_1_268

33. ATP:D-mannose 6-phosphotransferase (rxn15174_c0), EC 2.7.1.1, 2.7.1.2
   ATP + beta-D-Mannose → H+ + ADP + D-mannose-6-phosphate  (cytosol)
   Genes: FZTC01000022_1_268

34. ITP:D-mannose 6-phosphotransferase (rxn15175_c0), EC 2.7.1.1, 2.7.1.2
   ITP + ALPHA-D-MANNOSE → H+ + IDP + D-mannose-6-phosphate  (cytosol)
   Genes: FZTC01000022_1_268

35. ITP:D-mannose 6-phosphotransferase (rxn15176_c0), EC 2.7.1.1, 2.7.1.2
   ITP + beta-D-Mannose → H+ + IDP + D-mannose-6-phosphate  (cytosol)
   Genes: FZTC01000022_1_268

36. dATP:D-mannose 6-phosphotransferase (rxn15180_c0), EC 2.7.1.1, 2.7.1.2
   dATP + ALPHA-D-MANNOSE → H+ + D-mannose-6-phosphate + dADP  (cytosol)
   Genes: FZTC01000022_1_268

37. dATP:D-mannose 6-phosphotransferase (rxn15181_c0), EC 2.7.1.1, 2.7.1.2
   dATP + beta-D-Mannose → H+ + D-mannose-6-phosphate + dADP  (cytosol)
   Genes: FZTC01000022_1_268

38. ATP:alpha-D-glucose 6-phosphotransferase (rxn15249_c0), EC 2.7.1.1, 2.7.1.2
   ATP + ALPHA-D-GLUCOSE → H+ + ADP + 6-O-phosphonato-alpha-D-glucopyranose  (cytosol)
   Genes: FZTC01000022_1_268

39. ATP:D-glucosamine 6-phosphotransferase (rxn15284_c0), EC 2.7.1.1, 2.7.1.2
   ATP + beta-D-Glucosamine → H+ + ADP + D-Glucosamine phosphate  (cytosol)
   Genes: FZTC01000022_1_268

40. ITP:D-glucosamine 6-phosphotransferase (rxn15287_c0), EC 2.7.1.1, 2.7.1.2
   ITP + beta-D-Glucosamine → H+ + IDP + D-Glucosamine phosphate  (cytosol)
   Genes: FZTC01000022_1_268

41. dATP:D-glucosamine 6-phosphotransferase (rxn15288_c0), EC 2.7.1.1, 2.7.1.2
   dATP + beta-D-Glucosamine → H+ + D-Glucosamine phosphate + dADP  (cytosol)
   Genes: FZTC01000022_1_268

42. ATP:D-fructose 6-phosphotransferase (rxn15435_c0), EC 2.7.1.1, 2.7.1.2
   ATP + FRUCTOSE → H+ + ADP + 6-O-phosphonato-beta-D-fructofuranose  (cytosol)
   Genes: FZTC01000015_1_457 or FZTC01000019_1_396 or FZTC01000022_1_268 or FZTC01000053_1_97

Genes: FZTC01000022_1_268, FZTC01000015_1_457, FZTC01000019_1_396, FZTC01000053_1_97, FZTC01000015_1_635, FZTC01000021_1_69, FZTC01000014_1_129